Cardiolipin Biosynthesis CL(12:0(3-OH)/15:0cycw5/12:0(3-OH)/15:0cycw5) (SMP0676873)

Organism: Shewanella denitrificans (strain OS217 / ATCC BAA-1090 / DSM 15013)
Category: Metabolite Pathway / Metabolic
Propagated by homology from SMP0641376

Summary:
Phospholipids are membrane components in E. coli. The major phospholipids of E. coli are phosphatidylethanolamine, phosphatidylglycerol, and cardiolipin. All phospholipids contain sn-glycerol-3-phosphate esterified with fatty acids at the sn-1 and sn-2 positions. The reaction starts from a glycerone phosphate (dihydroxyacetone phosphate) produced in glycolysis. The glycerone phosphate is transformed into an sn-glycerol 3-phosphate (glycerol 3 phosphate) by NADPH-driven glycerol-3-phosphate dehydrogenase. sn-Glycerol 3-phosphate is transformed to a 1-acyl-sn-glycerol 3-phosphate (lysophosphatidic acid). This can be achieved by an sn-glycerol-3-phosphate acyltransferase that interacts either with a long-chain acyl-CoA or with an acyl-[acp]. The 1-acyl-sn-glycerol 3-phosphate is transformed into a 1,2-diacyl-sn-glycerol 3-phosphate (phosphatidic acid) through a 1-acylglycerol-3-phosphate O-acyltransferase. This compound is then converted into a CPD-diacylglycerol through a CTP phosphatidate cytididyltransferase. CPD-diacylglycerol can be transformed either into an L-1-phosphatidylserine or an L-1-phosphatidylglycerol-phosphate through a phosphatidylserine synthase or a phosphatidylglycerophosphate synthase, respectively. The L-1-phosphatidylserine transforms into L-1-phosphatidylethanolamine through a phosphatidylserine decarboxylase. On the other hand, L-1-phosphatidylglycerol-phosphate gets transformed into an L-1-phosphatidyl-glycerol through a phosphatidylglycerophosphatase. These 2 products combine to produce a cardiolipin and an ethanolamine. The L-1 phosphatidyl-glycerol can also interact with cardiolipin synthase resulting in a glycerol and a cardiolipin.